iCBI665 (TrinhLab/ctherm-gem): genome-scale metabolic model of an organism or community that the file does not name
File iCBI665_v3.sbml in the GitHub repository TrinhLab/ctherm-gem.

The model has 859 reactions, 790 metabolites and 665 genes. Metabolites by compartment: cytosol_0 736, extracellular space 54.
The model file names no subsystems; reactions are grouped by the subsystem or pathway that their identifiers have in BiGG, VMH, KEGG or MetaCyc, so a group may be only a fragment of its pathway.

Subsystems (reactions, genes):
- Reactions with no subsystem: 197, 224
- Nucleotide Salvage Pathway: 60, 25
- Cofactor and Prosthetic Group Biosynthesis: 59, 75
- Exchange and demand reactions: 56, 0
- Cell Envelope Biosynthesis: 46, 33
- Transport: 38, 56
- Alternate Carbon Metabolism: 26, 30
- Arginine and proline metabolism: 22, 24
- tRNA charging: 20, 21
- Transport, extracellular: 19, 40
- Pyrimidine metabolism: 18, 5
- Purine and Pyrimidine Biosynthesis: 18, 17
- Glycolysis / Gluconeogenesis: 14, 25
- Cysteine Metabolism: 13, 18
- Tyrosine, Tryptophan, and Phenylalanine Metabolism: 13, 20
- Valine, leucine, and isoleucine metabolism: 12, 12
- Methionine Metabolism: 12, 13
- Membrane Lipid Metabolism: 11, 7
- Histidine metabolism: 11, 13
- Threonine and Lysine Metabolism: 8, 10
- Phenylalanine, tyrosine and tryptophan biosynthesis: 8, 12
- Folate Metabolism: 7, 6
- Pyruvate metabolism: 6, 8
- Alanine and Aspartate Metabolism: 6, 14
- NAD Metabolism: 5, 5
- Citric Acid Cycle: 5, 6
- Glycine, serine and threonine metabolism: 5, 4
- One carbon pool by folate: 5, 4
- Pentose phosphate pathway: 5, 7
- Valine, leucine and isoleucine biosynthesis: 5, 4
- Complex Alcohol Metabolism: 5, 1
- Glutamate metabolism: 4, 14
- Glycine and Serine Metabolism: 4, 5
- Aminosugar metabolism: 4, 8
- Fructose and mannose metabolism: 4, 6
- Folate biosynthesis: 4, 3
- Amino Acid Metabolism: 4, 6
- Valine, leucine and isoleucine degradation: 4, 2
- Peptidoglycan Metabolism: 4, 2
- Biosynthesis of steroids: 4, 5
- Nucleotides: 3, 4
- Purine metabolism: 3, 4
- Pantothenate and CoA biosynthesis: 3, 2
- Anaplerotic Reactions: 2, 2
- Aminosugars metabolism: 2, 2
- Central Metabolism: 2, 4
- Thiamine metabolism: 2, 1
- Propanoate metabolism: 2, 3
- Glycerolipid metabolism: 2, 1
- Oxidative Phosphorylation: 2, 5
- Porphyrin and chlorophyll metabolism: 2, 2
- Lysine biosynthesis: 2, 1
- Vitamins and Cofactor Biosynthesis: 2, 1
- Lipopolysaccharide Biosynthesis / Recycling: 2, 1
- Drug metabolism - other enzymes: 2, 2
- Methanogenesis: 2, 3
- Nicotinate and nicotinamide metabolism: 2, 1
- Glycolysis / Gluconeogenesis;Alanine and aspartate metabolism: 1, 3
- Glutamate metabolism;Nitrogen metabolism: 1, 5
- UREA CYCLE: 1, 7
- Nitrite metabolism: 1, 1
- Glutathione metabolism: 1, 0
- Galactose metabolism: 1, 1
- Nucleotide Metabolism: 1, 1
- Alanine, aspartate and glutamate metabolism: 1, 1
- Glyoxylate Metabolism: 1, 1
- Amino sugar and nucleotide sugar metabolism: 1, 1
- Glycerophospholipid metabolism: 1, 1
- Sulfur metabolism: 1, 2
- Cellulose Metabolism: 1, 1
- Methionine and cysteine metabolism: 1, 2
- N-Glycan biosynthesis: 1, 3
- Methylglyoxal Metabolism: 1, 1
- Biotin metabolism: 1, 1
- Butanoate metabolism: 1, 1
- Fatty acid activation: 1, 1
- Phenylalanine metabolism: 1, 1
- Glycine, serine and threonine metabolism;Lysine biosynthesis: 1, 2
- Murein Biosynthesis: 1, 2
- Pyrimidine Biosynthesis: 1, 2
- Pentose and glucuronate interconversions: 1, 1
- Urea cycle and metabolism of amino groups: 1, 1
- Cholesterol metabolism: 1, 1
- Tryptophan metabolism: 1, 1
- Urea cycle/amino group metabolism: 1, 1
- Carbohydrate Metabolism: 1, 0
- Cofactor and Prosthetic Group Biosynthesis, Pantothenate and CoA Biosynthesis: 1, 1
- Purine metabolism (De novo): 1, 1
- CoA Biosynthesis: 1, 1
- Tetrahydrobiopterin: 1, 1
- gallate degradation II: 1, 3
- Fatty acid biosynthesis: 1, 1
- Riboflavin metabolism: 1, 1
- Tyrosine metabolism: 1, 1
- Cyanoamino acid metabolism: 1, 3
- Stilbene, coumarine and lignin biosynthesis: 1, 3
- Respiration: 1, 3
- Cofactor biosynthesis: Vitamin B6: 1, 1
- Limonene and pinene degradation: 1, 1
- Vitamin B12 metabolism: 1, 1
- Fatty acid synthesis: 1, 2
- Nucleotide sugar metabolism: 1, 0
- Aromatic Compounds Degradation, Phenylacetyl CoA Catabolom: 1, 0
- Starch and sucrose metabolism: 1, 0
- Biosynthesis of unsaturated fatty acids: 1, 0
- Teichoic acid biosynthesis: 1, 0
- Biomass and maintenance functions: 1, 0
- Transport of unknown mechanism: 1, 1

Biomass reaction CustomReaction: 34.7994 H2O + 34.8421 ATP + 0.0403554 NAD + 0.000522526 NADPH + 0.0233193 NADP + 0.0116338 AMP + 0.24295 L-Glutamate + 0.000492297 GDP + 0.258278 Glycine + 0.237769 L-Alanine + 0.0235935 GTP + 0.255029 L-Lysine + 0.221707 L-Aspartate + 0.00255649 CMP + 0.137319 L-Arginine + 0.0239915 CTP + 0.089168 L-Glutamine + 0.219245 L-Serine + 0.0808474 L-Methionine + 0.0353912 UTP + 0.00430976 Ca2+ + 0.0495062 L-Tryptophan + 0.143001 L-Phenylalanine + 0.149457 L-Tyrosine + 0.0373851 L-Cysteine + 0.000647759 CDP + 0.283387 L-Leucine + 0.0151826 dATP + 0.0506301 L-Histidine + 0.00131711 GMP + 0.158842 L-Proline + 0.215131 L-Asparagine + 0.244798 L-Valine + 0.208263 L-Threonine + 0.949831 K+ + 0.00836405 dGTP + 0.136837 Mg + 0.269338 L-Isoleucine + 0.00836405 dCTP + 0.0151826 TTP + 0.00463364 fe3 + 0.00965328 d12dg_BS + 0.00315542 gtca1-45_BS + 0.00364539 gtca2-45_BS + 0.000597932 lipo1-24_BS + 0.000534152 lipo2-24_BS + 0.00158917 lipo3-24_BS + 0.00128356 lipo4-24_BS + 0.0889985 peptido_BS + 0.04915 Phosphatidylethanolamine + 0.00579994 t12dg_BS + 0.00272424 tcam + 0.0154466 Phosphatidylglycerol + 0.00748744 Glcbeta1->3acyl2Gro + 0.00190009 3-Phosphatidyl-1'-(3'-O-L-lysyl)glycerol + 0.000398621 Cardiolipin => 34.7929 ADP + 34.78 Phosphate + 0.16168 PPi + 11.8013 H+

Biomass reaction CustomReaction: 27.7266 H2O + 27.7266 ATP + 0.0403931 NAD + 0.000523014 NADPH + 0.0233411 NADP + 0.0116446 AMP + 0.267038 L-Glutamate + 0.000492757 GDP + 0.23869 Glycine + 0.226982 L-Alanine + 0.0236155 GTP + 0.283396 L-Lysine + 0.203566 L-Aspartate + 0.00255888 CMP + 0.152834 L-Arginine + 0.0240139 CTP + 0.0907475 L-Glutamine + 0.214473 L-Serine + 0.0880418 L-Methionine + 0.0354243 UTP + 0.00431379 Ca2+ + 0.0331727 L-Tryptophan + 0.149325 L-Phenylalanine + 0.149596 L-Tyrosine + 0.041074 L-Cysteine + 0.000648365 CDP + 0.304048 L-Leucine + 0.0151968 dATP + 0.0505986 L-Histidine + 0.00131834 GMP + 0.1239 L-Proline + 0.193377 L-Asparagine + 0.251075 L-Valine + 0.181494 L-Threonine + 0.950719 K+ + 0.00837187 dGTP + 0.136965 Mg + 0.297231 L-Isoleucine + 0.00837187 dCTP + 0.0151968 TTP + 0.00463797 fe3 + 0.0096623 d12dg_BS + 0.00315837 gtca1-45_BS + 0.0036488 gtca2-45_BS + 0.00059849 lipo1-24_BS + 0.000534652 lipo2-24_BS + 0.00159065 lipo3-24_BS + 0.00128476 lipo4-24_BS + 0.0890817 peptido_BS + 0.0491959 Phosphatidylethanolamine + 0.00580536 t12dg_BS + 0.00272679 tcam + 0.015461 Phosphatidylglycerol + 0.00749443 Glcbeta1->3acyl2Gro + 0.00190187 3-Phosphatidyl-1'-(3'-O-L-lysyl)glycerol + 0.000398994 Cardiolipin => 27.7266 ADP + 27.7266 Phosphate + 0.161831 PPi + 27.7266 H+